Pathway: Oxidative phosphorylation - Candidatus Karelsulcia muelleri ML
KEGG pathway smum00190
Organism: Candidatus Karelsulcia muelleri ML (Prokaryotes > Bacteria > Bacteroidota > Karelsulcia)
Derived from the reference map by orthology, which does not show that the pathway is active here.
Only part of this genome's gene assignments is listed here.
Class: Metabolism > Energy metabolism

## Genes
  atpB (SMML_v1c00220): F-type H+-transporting ATPase subunit a [K02108]
  atpF (SMML_v1c00200): F-type H+-transporting ATPase subunit b [K02109]
  atpE (SMML_v1c00210): F-type H+-transporting ATPase subunit c [K02110]
  atpA (SMML_v1c00180): F-type H+/Na+-transporting ATPase subunit alpha [K02111; EC 7.1.2.2, 7.2.2.1]
  atpD (SMML_v1c00100): F-type H+/Na+-transporting ATPase subunit beta [K02112; EC 7.1.2.2, 7.2.2.1]
  atpC (SMML_v1c00090): F-type H+-transporting ATPase subunit epsilon [K02114]
  atpG (SMML_v1c00170): F-type H+-transporting ATPase subunit gamma [K02115]
